Glycine and Serine Metabolism in an organism or community that the file does not name
Subsystem of NT5038 (franciscozorrilla/melanie_screen_GEMs), a genome-scale metabolic model of an organism or community that the file does not name. It holds 9 reactions and 11 genes.
The model file names no subsystems; reactions are grouped by the subsystem or pathway that their identifiers have in BiGG, VMH, KEGG or MetaCyc, so a group may be only a fragment of its pathway.

1. D-serine dehydrogenase
   NADP+ + D-Serine <=> 2-Aminomalonate semialdehyde + H+ + NADPH  (cytosol)
   Genes: NZ_LR793266_1_630

2. L-serine dehydrogenase, EC 1.1.1.276
   NADP+ + L-Serine <=> 2-Aminomalonate semialdehyde + H+ + NADPH  (cytosol)
   Genes: NZ_LR793266_1_630 or NZ_LR793266_1_738

3. Glycerate kinase, EC 2.7.1.31
   ATP + (R)-Glycerate => D-Glycerate 2-phosphate + ADP + H+  (cytosol)
   Genes: NZ_LR793266_1_538

4. Phosphoglycerate dehydrogenase, EC 1.1.1.95
   3-Phospho-D-glycerate + NAD+ => 3-Phosphohydroxypyruvate + H+ + NADH  (cytosol)
   Genes: NZ_LR793266_1_1394

5. Phosphoserine transaminase, EC 2.6.1.52
   3-Phosphohydroxypyruvate + L-Glutamate => 2-Oxoglutarate + O-Phospho-L-serine  (cytosol)
   Genes: NZ_LR793266_1_1396

6. Phosphoserine phosphatase (L-serine), EC 3.1.3.3
   H2O + O-Phospho-L-serine => Phosphate + L-Serine  (cytosol)
   Genes: NZ_LR793266_1_1386 or NZ_LR793266_1_86

7. Glycine hydroxymethyltransferase, reversible, EC 2.1.2.1
   L-Serine + 5,6,7,8-Tetrahydrofolate <=> Glycine + H2O + 5,10-Methylenetetrahydrofolate  (cytosol)
   Genes: NZ_LR793266_1_1085

8. Glycine C-acetyltransferase, EC 2.3.1.37
   Acetyl-CoA + Glycine <=> L-2-Amino-3-oxobutanoate + CoA  (cytosol)
   Genes: NZ_LR793266_1_1790

9. L-serine deaminase, EC 4.3.1.19
   L-Serine => Ammonium + Pyruvate  (cytosol)
   Genes: NZ_LR793266_1_1127 and NZ_LR793266_1_1128